One subsystem of EMBL GEMs Lactobacillus animalis KCTC 3501 DSM 20602, a genome-scale metabolic model of Lactobacillus animalis KCTC 3501 DSM 20602: 95 reactions and 28 genes.
The model file names no subsystems; reactions are grouped by the subsystem or pathway that their identifiers have in BiGG, VMH, KEGG or MetaCyc, so a group may be only a fragment of its pathway.

1. 3-oxoacyl-[acyl-carrier-protein] reductase (n-C4:0), EC 1.1.1.100
   Acetoacetyl-ACP + H+ + Nicotinamide adenine dinucleotide phosphate - reduced ⇌ (3R)-3-Hydroxyacyl-[acyl-carrier protein] + Nicotinamide adenine dinucleotide phosphate  (cytosol)
   Genes: WP_010688593.1 or GSR62_RS03965 [WP_010688839_1] or WP_010689245.1

2. 3-hydroxyacyl-[acyl-carrier-protein] dehydratase (n-C4:0), EC 4.2.1.58
   (3R)-3-Hydroxyacyl-[acyl-carrier protein] → But-2-enoyl-[acyl-carrier protein] + H2O  (cytosol)
   Genes: WP_010688588.1

3. Enoyl-[acyl-carrier-protein] reductase (NADH) (n-C4:0), EC 2.3.1.-
   But-2-enoyl-[acyl-carrier protein] + H+ + Nicotinamide adenine dinucleotide - reduced → Butyryl-ACP (n-C4:0ACP) + Nicotinamide adenine dinucleotide  (cytosol)
   Genes: WP_010688600.1

4. 3-oxoacyl-[acyl-carrier-protein] synthase (n-C6:0), EC 2.3.1.86
   Butyryl-ACP (n-C4:0ACP) + H+ + Malonyl-[acyl-carrier protein] → 3-Oxohexanoyl-[acyl-carrier protein] + Acyl carrier protein + CO2  (cytosol)
   Genes: WP_010688538.1 or WP_010688590.1 or fabF [WP_029507294_1]

5. 3-oxoacyl-[acyl-carrier-protein] reductase (n-C6:0), EC 2.3.1.86
   3-Oxohexanoyl-[acyl-carrier protein] + H+ + Nicotinamide adenine dinucleotide phosphate - reduced ⇌ (R)-3-Hydroxyhexanoyl-[acyl-carrier protein] + Nicotinamide adenine dinucleotide phosphate  (cytosol)
   Genes: WP_010688593.1 or GSR62_RS03965 [WP_010688839_1] or WP_010689245.1

6. 3-hydroxyacyl-[acyl-carrier-protein] dehydratase (n-C6:0), EC 4.2.1.59
   (R)-3-Hydroxyhexanoyl-[acyl-carrier protein] → H2O + Trans-Hex-2-enoyl-[acyl-carrier protein]  (cytosol)
   Genes: WP_010688588.1

7. Enoyl-[acyl-carrier-protein] reductase (NADH) (n-C6:0), EC 2.3.1.-
   H+ + Nicotinamide adenine dinucleotide - reduced + Trans-Hex-2-enoyl-[acyl-carrier protein] → Hexanoyl-ACP (n-C6:0ACP) + Nicotinamide adenine dinucleotide  (cytosol)
   Genes: WP_010688600.1

8. 3-oxoacyl-[acyl-carrier-protein] synthase (n-C8:0), EC 2.3.1.86
   H+ + Hexanoyl-ACP (n-C6:0ACP) + Malonyl-[acyl-carrier protein] → 3-Oxooctanoyl-[acyl-carrier protein] + Acyl carrier protein + CO2  (cytosol)
   Genes: WP_010688538.1 or WP_010688590.1 or fabF [WP_029507294_1]

9. 3-oxoacyl-[acyl-carrier-protein] reductase (n-C8:0), EC 2.3.1.86
   3-Oxooctanoyl-[acyl-carrier protein] + H+ + Nicotinamide adenine dinucleotide phosphate - reduced ⇌ (R)-3-Hydroxyoctanoyl-[acyl-carrier protein] + Nicotinamide adenine dinucleotide phosphate  (cytosol)
   Genes: WP_010688593.1 or GSR62_RS03965 [WP_010688839_1] or WP_010689245.1

10. 3-hydroxyacyl-[acyl-carrier-protein] dehydratase (n-C8:0), EC 4.2.1.59
   (R)-3-Hydroxyoctanoyl-[acyl-carrier protein] → H2O + Trans-Oct-2-enoyl-[acyl-carrier protein]  (cytosol)
   Genes: WP_010688588.1

11. Enoyl-[acyl-carrier-protein] reductase (NADH) (n-C8:0), EC 2.3.1.-
   H+ + Nicotinamide adenine dinucleotide - reduced + Trans-Oct-2-enoyl-[acyl-carrier protein] → Nicotinamide adenine dinucleotide + Octanoyl-ACP (n-C8:0ACP)  (cytosol)
   Genes: WP_010688600.1

12. 3-oxoacyl-[acyl-carrier-protein] synthase (n-C10:0), EC 2.3.1.86
   H+ + Malonyl-[acyl-carrier protein] + Octanoyl-ACP (n-C8:0ACP) → 3-Oxodecanoyl-[acyl-carrier protein] + Acyl carrier protein + CO2  (cytosol)
   Genes: WP_010688538.1 or WP_010688590.1 or fabF [WP_029507294_1]

13. 3-oxoacyl-[acyl-carrier-protein] reductase (n-C10:0), EC 2.3.1.86
   3-Oxodecanoyl-[acyl-carrier protein] + H+ + Nicotinamide adenine dinucleotide phosphate - reduced ⇌ (R)-3-Hydroxydecanoyl-[acyl-carrier protein] + Nicotinamide adenine dinucleotide phosphate  (cytosol)
   Genes: WP_010688593.1 or GSR62_RS03965 [WP_010688839_1] or WP_010689245.1

14. 3-hydroxyacyl-[acyl-carrier-protein] dehydratase (n-C10:0), EC 4.2.1.59
   (R)-3-Hydroxydecanoyl-[acyl-carrier protein] → H2O + Trans-Dec-2-enoyl-[acyl-carrier protein]  (cytosol)
   Genes: WP_010688588.1

15. Enoyl-[acyl-carrier-protein] reductase (NADH) (n-C10:0), EC 2.3.1.-
   H+ + Nicotinamide adenine dinucleotide - reduced + Trans-Dec-2-enoyl-[acyl-carrier protein] → Decanoyl-ACP (n-C10:0ACP) + Nicotinamide adenine dinucleotide  (cytosol)
   Genes: WP_010688600.1

16. 3-oxoacyl-[acyl-carrier-protein] synthase (n-C12:0), EC 2.3.1.86
   Decanoyl-ACP (n-C10:0ACP) + H+ + Malonyl-[acyl-carrier protein] → 3-Oxododecanoyl-[acyl-carrier protein] + Acyl carrier protein + CO2  (cytosol)
   Genes: WP_010688538.1 or WP_010688590.1 or fabF [WP_029507294_1]

17. 3-oxoacyl-[acyl-carrier-protein] reductase (n-C12:0), EC 2.3.1.86
   3-Oxododecanoyl-[acyl-carrier protein] + H+ + Nicotinamide adenine dinucleotide phosphate - reduced ⇌ (R)-3-Hydroxydodecanoyl-[acyl-carrier protein] + Nicotinamide adenine dinucleotide phosphate  (cytosol)
   Genes: WP_010688593.1 or GSR62_RS03965 [WP_010688839_1] or WP_010689245.1

18. 3-hydroxyacyl-[acyl-carrier-protein] dehydratase (n-C12:0), EC 4.2.1.59
   (R)-3-Hydroxydodecanoyl-[acyl-carrier protein] → H2O + Trans-Dodec-2-enoyl-[acyl-carrier protein]  (cytosol)
   Genes: WP_010688588.1

19. Enoyl-[acyl-carrier-protein] reductase (NADH) (n-C12:0), EC 2.3.1.-
   H+ + Nicotinamide adenine dinucleotide - reduced + Trans-Dodec-2-enoyl-[acyl-carrier protein] → Dodecanoyl-ACP (n-C12:0ACP) + Nicotinamide adenine dinucleotide  (cytosol)
   Genes: WP_010688600.1

20. 3-oxoacyl-[acyl-carrier-protein] synthase (n-C14:0), EC 2.3.1.86
   Dodecanoyl-ACP (n-C12:0ACP) + H+ + Malonyl-[acyl-carrier protein] → 3-Oxotetradecanoyl-[acyl-carrier protein] + Acyl carrier protein + CO2  (cytosol)
   Genes: WP_010688538.1 or WP_010688590.1 or fabF [WP_029507294_1]

21. 3-oxoacyl-[acyl-carrier-protein] reductase (n-C14:0), EC 2.3.1.86
   3-Oxotetradecanoyl-[acyl-carrier protein] + H+ + Nicotinamide adenine dinucleotide phosphate - reduced ⇌ (R)-3-Hydroxytetradecanoyl-[acyl-carrier protein] + Nicotinamide adenine dinucleotide phosphate  (cytosol)
   Genes: WP_010688593.1 or GSR62_RS03965 [WP_010688839_1] or WP_010689245.1

22. 3-hydroxyacyl-[acyl-carrier-protein] dehydratase (n-C14:0), EC 4.2.1.59
   (R)-3-Hydroxytetradecanoyl-[acyl-carrier protein] → H2O + Trans-Tetradec-2-enoyl-[acyl-carrier protein]  (cytosol)
   Genes: WP_010688588.1

23. Enoyl-[acyl-carrier-protein] reductase (NADH) (n-C14:0), EC 2.3.1.-
   H+ + Nicotinamide adenine dinucleotide - reduced + Trans-Tetradec-2-enoyl-[acyl-carrier protein] → Myristoyl-ACP (n-C14:0ACP) + Nicotinamide adenine dinucleotide  (cytosol)
   Genes: WP_010688600.1

24. 3-oxoacyl-[acyl-carrier-protein] synthase (n-C16:0), EC 2.3.1.86
   H+ + Malonyl-[acyl-carrier protein] + Myristoyl-ACP (n-C14:0ACP) → 3-Oxohexadecanoyl-[acyl-carrier protein] + Acyl carrier protein + CO2  (cytosol)
   Genes: WP_010688538.1 or WP_010688590.1 or fabF [WP_029507294_1]

25. 3-oxoacyl-[acyl-carrier-protein] reductase (n-C16:0), EC 2.3.1.86
   3-Oxohexadecanoyl-[acyl-carrier protein] + H+ + Nicotinamide adenine dinucleotide phosphate - reduced ⇌ R-3-hydroxypalmitoyl-[acyl-carrier protein] + Nicotinamide adenine dinucleotide phosphate  (cytosol)
   Genes: WP_010688593.1 or GSR62_RS03965 [WP_010688839_1] or WP_010689245.1

26. 3-hydroxyacyl-[acyl-carrier-protein] dehydratase (n-C16:0), EC 4.2.1.59
   R-3-hydroxypalmitoyl-[acyl-carrier protein] → H2O + Trans-Hexadec-2-enoyl-[acyl-carrier protein]  (cytosol)
   Genes: WP_010688588.1

27. Enoyl-[acyl-carrier-protein] reductase (NADH) (n-C16:0), EC 1.3.1.9
   H+ + Nicotinamide adenine dinucleotide - reduced + Trans-Hexadec-2-enoyl-[acyl-carrier protein] → Nicotinamide adenine dinucleotide + Palmitoyl-ACP (n-C16:0ACP)  (cytosol)
   Genes: WP_010688600.1

28. 3-oxoacyl-[acyl-carrier-protein] synthase (n-C18:0), EC 2.3.1.41
   H+ + Malonyl-[acyl-carrier protein] + Palmitoyl-ACP (n-C16:0ACP) → 3-Oxooctadecanoyl-[acyl-carrier protein] + Acyl carrier protein + CO2  (cytosol)
   Genes: WP_010688538.1 or WP_010688590.1 or fabF [WP_029507294_1]

29. 3-oxoacyl-[acyl-carrier-protein] reductase (n-C18:0), EC 1.1.1.100
   3-Oxooctadecanoyl-[acyl-carrier protein] + H+ + Nicotinamide adenine dinucleotide phosphate - reduced ⇌ (R)-3-Hydroxyoctadecanoyl-[acyl-carrier protein] + Nicotinamide adenine dinucleotide phosphate  (cytosol)
   Genes: WP_010688593.1 or GSR62_RS03965 [WP_010688839_1] or WP_010689245.1

30. 3-hydroxyacyl-[acyl-carrier-protein] dehydratase (n-C18:0), EC 4.2.1.61
   (R)-3-Hydroxyoctadecanoyl-[acyl-carrier protein] → H2O + Trans-octadec-2-enoyl-[acyl-carrier protein]  (cytosol)
   Genes: WP_010688588.1

31. Enoyl-[acyl-carrier-protein] reductase (NADH) (n-C18:0), EC 1.3.1.9
   H+ + Nicotinamide adenine dinucleotide - reduced + Trans-octadec-2-enoyl-[acyl-carrier protein] → Nicotinamide adenine dinucleotide + Octadecanoyl-ACP (n-C18:0ACP)  (cytosol)
   Genes: WP_010688600.1

32. Enoyl-[acyl-carrier-protein] reductase (NADPH) (n-C18:0), EC 1.3.1.10
   H+ + Nicotinamide adenine dinucleotide phosphate - reduced + Trans-octadec-2-enoyl-[acyl-carrier protein] → Nicotinamide adenine dinucleotide phosphate + Octadecanoyl-ACP (n-C18:0ACP)  (cytosol)
   Genes: WP_010688600.1

33. Acyl-[acyl-carrier-protein] synthetase (n-C14:0), EC 6.2.1.20
   Acyl carrier protein + ATP + Tetradecanoate (n-C14:0) → AMP + Myristoyl-ACP (n-C14:0ACP) + Diphosphate  (cytosol)

34. Acyl-[acyl-carrier-protein] synthetase  (n-C14:1), EC 6.2.1.20
   Acyl carrier protein + ATP + Tetradecenoate (n-C14:1) → AMP + Diphosphate + Cis-tetradec-7-enoyl-[acyl-carrier protein] (n-C14:1)  (cytosol)

35. 3-oxoacyl-[acyl-carrier-protein] synthase (n-C16:1), EC 2.3.1.41
   H+ + Malonyl-[acyl-carrier protein] + Cis-tetradec-7-enoyl-[acyl-carrier protein] (n-C14:1) → 3-oxo-cis-palm-9-eoyl-[acyl-carrier protein] + Acyl carrier protein + CO2  (cytosol)
   Genes: WP_010688538.1 or WP_010688590.1 or fabF [WP_029507294_1]

36. 3-oxoacyl-[acyl-carrier-protein] reductase (n-C16:1), EC 1.1.1.100
   3-oxo-cis-palm-9-eoyl-[acyl-carrier protein] + H+ + Nicotinamide adenine dinucleotide phosphate - reduced → (R)-3-hydroxy-cis-palm-9-eoyl-[acyl-carrier protein] + Nicotinamide adenine dinucleotide phosphate  (cytosol)
   Genes: WP_010688593.1 or GSR62_RS03965 [WP_010688839_1] or WP_010689245.1

37. 3-hydroxyacyl-[acyl-carrier-protein] dehydratase (n-C16:1), EC 4.2.1.61
   (R)-3-hydroxy-cis-palm-9-eoyl-[acyl-carrier protein] → H2O + Trans-3-cis-9-palmitoleoyl-[acyl-carrier protein]  (cytosol)
   Genes: WP_010688588.1

38. Enoyl-[acyl-carrier-protein] reductase (NADH) (n-C16:1), EC 1.3.1.9
   H+ + Nicotinamide adenine dinucleotide - reduced + Trans-3-cis-9-palmitoleoyl-[acyl-carrier protein] → Cis-hexadec-9-enoyl-[acyl-carrier protein] (n-C16:1) + Nicotinamide adenine dinucleotide  (cytosol)
   Genes: WP_010688600.1

39. 3-oxoacyl-[acyl-carrier-protein] synthase (n-C18:1), EC 2.3.1.179
   H+ + Cis-hexadec-9-enoyl-[acyl-carrier protein] (n-C16:1) + Malonyl-[acyl-carrier protein] → 3-oxo-cis-vacc-11-enoyl-[acyl-carrier protein] + Acyl carrier protein + CO2  (cytosol)
   Genes: WP_010688538.1 or WP_010688590.1 or fabF [WP_029507294_1]

40. 3-oxoacyl-[acyl-carrier-protein] reductase (n-C18:1), EC 1.1.1.100
   3-oxo-cis-vacc-11-enoyl-[acyl-carrier protein] + H+ + Nicotinamide adenine dinucleotide phosphate - reduced → (R)-3-hydroxy-cis-vacc-11-enoyl-[acyl-carrier protein] + Nicotinamide adenine dinucleotide phosphate  (cytosol)
   Genes: WP_010688593.1 or GSR62_RS03965 [WP_010688839_1] or WP_010689245.1

41. 3-hydroxyacyl-[acyl-carrier-protein] dehydratase (n-C18:1), EC 4.2.1.61
   (R)-3-hydroxy-cis-vacc-11-enoyl-[acyl-carrier protein] → H2O + Trans-3-cis-11-vacceoyl-[acyl-carrier protein]  (cytosol)
   Genes: WP_010688588.1

42. Enoyl-[acyl-carrier-protein] reductase (NADH) (n-C18:1), EC 1.3.1.9
   H+ + Nicotinamide adenine dinucleotide - reduced + Trans-3-cis-11-vacceoyl-[acyl-carrier protein] → Nicotinamide adenine dinucleotide + Cis-octadec-11-enoyl-[acyl-carrier protein] (n-C18:1)  (cytosol)
   Genes: WP_010688600.1

43. Enoyl-[acyl-carrier-protein] reductase (NADPH) (n-C18:1), EC 1.3.1.10
   H+ + Nicotinamide adenine dinucleotide phosphate - reduced + Trans-3-cis-11-vacceoyl-[acyl-carrier protein] → Nicotinamide adenine dinucleotide phosphate + Cis-octadec-11-enoyl-[acyl-carrier protein] (n-C18:1)  (cytosol)
   Genes: WP_010688600.1

44. Acyl-[acyl-carrier-protein] synthetase  (n-C16:0), EC 6.2.1.20
   Acyl carrier protein + ATP + Hexadecanoate (n-C16:0) → AMP + Palmitoyl-ACP (n-C16:0ACP) + Diphosphate  (cytosol)

45. Acyl-[acyl-carrier-protein] synthetase  (n-C16:1)
   Acyl carrier protein + ATP + Hexadecenoate (n-C16:1) → AMP + Cis-hexadec-9-enoyl-[acyl-carrier protein] (n-C16:1) + Diphosphate  (cytosol)

46. Acyl-[acyl-carrier-protein] synthetase  (n-C18:1)
   Acyl carrier protein + ATP + Octadecenoate (n-C18:1) → AMP + Cis-octadec-11-enoyl-[acyl-carrier protein] (n-C18:1) + Diphosphate  (cytosol)

47. Acyl-[acyl-carrier-protein] synthetase  (n-C18:0), EC 6.2.1.20
   Acyl carrier protein + ATP + Octadecanoate (n-C18:0) → AMP + Octadecanoyl-ACP (n-C18:0ACP) + Diphosphate  (cytosol)

48. Acyl-[acyl-carrier-protein] synthetase  (n-C12:0), EC 6.2.1.
   Acyl carrier protein + ATP + Dodecanoate (n-C12:0) → AMP + Dodecanoyl-ACP (n-C12:0ACP) + Diphosphate  (cytosol)

49. Enoyl-[acyl-carrier-protein] reductase (NADPH) (n-C16:1), EC 1.3.1.10
   H+ + Nicotinamide adenine dinucleotide phosphate - reduced + Trans-3-cis-9-palmitoleoyl-[acyl-carrier protein] → Cis-hexadec-9-enoyl-[acyl-carrier protein] (n-C16:1) + Nicotinamide adenine dinucleotide phosphate  (cytosol)
   Genes: WP_010688600.1

50. Enoyl-[acyl-carrier-protein] reductase (NADPH) (n-C16:0), EC 1.3.1.10
   H+ + Nicotinamide adenine dinucleotide phosphate - reduced + Trans-Hexadec-2-enoyl-[acyl-carrier protein] → Nicotinamide adenine dinucleotide phosphate + Palmitoyl-ACP (n-C16:0ACP)  (cytosol)
   Genes: WP_010688600.1

51. Enoyl-[acyl-carrier-protein] reductase (NADPH) (n-C14:0), EC 2.3.1.86
   H+ + Nicotinamide adenine dinucleotide phosphate - reduced + Trans-Tetradec-2-enoyl-[acyl-carrier protein] → Myristoyl-ACP (n-C14:0ACP) + Nicotinamide adenine dinucleotide phosphate  (cytosol)
   Genes: WP_010688600.1

52. Enoyl-[acyl-carrier-protein] reductase (NADPH) (n-C12:0), EC 2.3.1.86
   H+ + Nicotinamide adenine dinucleotide phosphate - reduced + Trans-Dodec-2-enoyl-[acyl-carrier protein] → Dodecanoyl-ACP (n-C12:0ACP) + Nicotinamide adenine dinucleotide phosphate  (cytosol)
   Genes: WP_010688600.1

53. Enoyl-[acyl-carrier-protein] reductase (NADPH) (n-C10:0), EC 2.3.1.86
   H+ + Nicotinamide adenine dinucleotide phosphate - reduced + Trans-Dec-2-enoyl-[acyl-carrier protein] → Decanoyl-ACP (n-C10:0ACP) + Nicotinamide adenine dinucleotide phosphate  (cytosol)
   Genes: WP_010688600.1

54. Trans-2-decenoyl-ACP isomerase
   Trans-Dec-2-enoyl-[acyl-carrier protein] ⇌ Cis-dec-3-enoyl-[acyl-carrier protein] (n-C10:1)  (cytosol)

55. 3-oxoacyl-[acyl-carrier-protein] synthase (n-C12:1), EC 2.3.1.41
   Cis-dec-3-enoyl-[acyl-carrier protein] (n-C10:1) + H+ + Malonyl-[acyl-carrier protein] → 3-oxo-cis-dodec-5-enoyl-[acyl-carrier protein] + Acyl carrier protein + CO2  (cytosol)
   Genes: WP_010688538.1 or WP_010688590.1 or fabF [WP_029507294_1]

56. 3-oxoacyl-[acyl-carrier-protein] reductase (n-C12:1), EC 1.1.1.100
   3-oxo-cis-dodec-5-enoyl-[acyl-carrier protein] + H+ + Nicotinamide adenine dinucleotide phosphate - reduced → (R)-3-hydroxy-cis-dodec-5-enoyl-[acyl-carrier protein] + Nicotinamide adenine dinucleotide phosphate  (cytosol)
   Genes: WP_010688593.1 or GSR62_RS03965 [WP_010688839_1] or WP_010689245.1

57. 3-hydroxyacyl-[acyl-carrier-protein] dehydratase (n-C12:1), EC 4.2.1.61
   (R)-3-hydroxy-cis-dodec-5-enoyl-[acyl-carrier protein] → H2O + Trans-3-cis-5-dodecenoyl-[acyl-carrier protein]  (cytosol)
   Genes: WP_010688588.1

58. Enoyl-[acyl-carrier-protein] reductase (NADH) (n-C12:1), EC 1.3.1.9
   H+ + Nicotinamide adenine dinucleotide - reduced + Trans-3-cis-5-dodecenoyl-[acyl-carrier protein] → Cis-dodec-5-enoyl-[acyl-carrier protein] (n-C12:1) + Nicotinamide adenine dinucleotide  (cytosol)
   Genes: WP_010688600.1

59. 3-oxoacyl-[acyl-carrier-protein] synthase (n-C14:1), EC 2.3.1.41
   Cis-dodec-5-enoyl-[acyl-carrier protein] (n-C12:1) + H+ + Malonyl-[acyl-carrier protein] → 3-oxo-cis-myristol-7-eoyl-[acyl-carrier protein] + Acyl carrier protein + CO2  (cytosol)
   Genes: WP_010688538.1 or WP_010688590.1 or fabF [WP_029507294_1]

60. 3-oxoacyl-[acyl-carrier-protein] reductase (n-C14:1), EC 1.1.1.100
   3-oxo-cis-myristol-7-eoyl-[acyl-carrier protein] + H+ + Nicotinamide adenine dinucleotide phosphate - reduced → (R)-3-hydroxy-cis-myristol-7-eoyl-[acyl-carrier protein] + Nicotinamide adenine dinucleotide phosphate  (cytosol)
   Genes: WP_010688593.1 or GSR62_RS03965 [WP_010688839_1] or WP_010689245.1

61. 3-hydroxyacyl-[acyl-carrier-protein] dehydratase (n-C14:1), EC 4.2.1.61
   (R)-3-hydroxy-cis-myristol-7-eoyl-[acyl-carrier protein] → H2O + Trans-3-cis-7-myristoleoyl-[acyl-carrier protein]  (cytosol)
   Genes: WP_010688588.1

62. Enoyl-[acyl-carrier-protein] reductase (NADH) (n-C14:1), EC 1.3.1.9
   H+ + Nicotinamide adenine dinucleotide - reduced + Trans-3-cis-7-myristoleoyl-[acyl-carrier protein] → Nicotinamide adenine dinucleotide + Cis-tetradec-7-enoyl-[acyl-carrier protein] (n-C14:1)  (cytosol)
   Genes: WP_010688600.1

63. Enoyl-[acyl-carrier-protein] reductase (NADPH) (n-C14:1), EC 1.3.1.10
   H+ + Nicotinamide adenine dinucleotide phosphate - reduced + Trans-3-cis-7-myristoleoyl-[acyl-carrier protein] → Nicotinamide adenine dinucleotide phosphate + Cis-tetradec-7-enoyl-[acyl-carrier protein] (n-C14:1)  (cytosol)
   Genes: WP_010688600.1

64. Enoyl-[acyl-carrier-protein] reductase (NADPH) (n-C12:1), EC 1.3.1.10
   H+ + Nicotinamide adenine dinucleotide phosphate - reduced + Trans-3-cis-5-dodecenoyl-[acyl-carrier protein] → Cis-dodec-5-enoyl-[acyl-carrier protein] (n-C12:1) + Nicotinamide adenine dinucleotide phosphate  (cytosol)
   Genes: WP_010688600.1

65. Fatty-acyl-ACP hydrolase, EC 3.1.2.21
   H2O + Octanoyl-ACP (n-C8:0ACP) → Acyl carrier protein + H+ + Octanoate (n-C8:0)  (cytosol)

66. Enoyl-[acyl-carrier-protein] reductase (NADPH) (n-C8:0), EC 2.3.1.86
   H+ + Nicotinamide adenine dinucleotide phosphate - reduced + Trans-Oct-2-enoyl-[acyl-carrier protein] → Nicotinamide adenine dinucleotide phosphate + Octanoyl-ACP (n-C8:0ACP)  (cytosol)
   Genes: WP_010688600.1

67. Enoyl-[acyl-carrier-protein] reductase (NADPH) (n-C6:0), EC 2.3.1.86
   H+ + Nicotinamide adenine dinucleotide phosphate - reduced + Trans-Hex-2-enoyl-[acyl-carrier protein] → Hexanoyl-ACP (n-C6:0ACP) + Nicotinamide adenine dinucleotide phosphate  (cytosol)
   Genes: WP_010688600.1

68. Enoyl-[acyl-carrier-protein] reductase (NADPH) (n-C4:0), EC 2.3.1.86
   But-2-enoyl-[acyl-carrier protein] + H+ + Nicotinamide adenine dinucleotide phosphate - reduced → Butyryl-ACP (n-C4:0ACP) + Nicotinamide adenine dinucleotide phosphate  (cytosol)
   Genes: WP_010688600.1

69. D-alanine-D-alanine ligase (reversible), EC 6.3.2.4
   2 D-Alanine + ATP ⇌ ADP + D-Alanyl-D-alanine + H+ + Phosphate  (cytosol)
   Genes: GSR62_RS03350 [WP_010688690_1]

70. UDP-N-acetylmuramoyl-L-alanyl-D-glutamyl-meso-2,6-diaminopimeloyl-D-alanyl-D-alanine synthetase, EC 6.3.2.10
   D-Alanyl-D-alanine + ATP + UDP-N-acetylmuramoyl-L-alanyl-D-gamma-glutamyl-meso-2,6-diaminopimelate → ADP + H+ + Phosphate + UDP-N-acetylmuramoyl-L-alanyl-D-glutamyl-meso-2,6-diaminopimeloyl-D-alanyl-D-alanine  (cytosol)
   Genes: WP_005919072.1

71. Phospho-N-acetylmuramoyl-pentapeptide-transferase (meso-2,6-diaminopimelate), EC 2.7.8.13
   Undecaprenyl phosphate + UDP-N-acetylmuramoyl-L-alanyl-D-glutamyl-meso-2,6-diaminopimeloyl-D-alanyl-D-alanine → Undecaprenyl-diphospho-N-acetylmuramoyl-L-alanyl-D-glutamyl-meso-2,6-diaminopimeloyl-D-alanyl-D-alanine + UMP  (cytosol)
   Genes: WP_010688735.1

72. UDP-N-acetylglucosamine-N-acetylmuramyl-(pentapeptide)pyrophosphoryl-undecaprenol N-acetylglucosamine transferase, EC 2.4.1.227
   UDP-N-acetyl-D-glucosamine + Undecaprenyl-diphospho-N-acetylmuramoyl-L-alanyl-D-glutamyl-meso-2,6-diaminopimeloyl-D-alanyl-D-alanine → H+ + Undecaprenyl-diphospho-N-acetylmuramoyl-(N-acetylglucosamine)-L-ala-D-glu-meso-2,6-diaminopimeloyl-D-ala-D-ala + UDP  (cytosol)
   Genes: murG [WP_010688737_1]

73. Fatty-acid-CoA ligase (tetradecenoate transport via vectoral Co-A coupling)
   ATP [cytosol] + Coenzyme A [cytosol] + H+ [periplasm] + Tetradecenoate (n-C14:1) [periplasm] → AMP [cytosol] + H+ [cytosol] + Diphosphate [cytosol] + Tetradecenoyl-CoA (n-C14:1CoA) [cytosol]

74. Fatty-acid-CoA thioesterase (tetradecenoate)
   H2O + Tetradecenoyl-CoA (n-C14:1CoA) → Coenzyme A + H+ + Tetradecenoate (n-C14:1)  (cytosol)

75. Fatty-acid-CoA ligase (hexadecenoate transport via vectoral Co-A coupling)
   ATP [cytosol] + Coenzyme A [cytosol] + H+ [periplasm] + Hexadecenoate (n-C16:1) [periplasm] → AMP [cytosol] + H+ [cytosol] + Hexadecenoyl-CoA (n-C16:1CoA) [cytosol] + Diphosphate [cytosol]

76. Fatty-acid-CoA thioesterase (hexadecenoate)
   H2O + Hexadecenoyl-CoA (n-C16:1CoA) → Coenzyme A + H+ + Hexadecenoate (n-C16:1)  (cytosol)
   Genes: WP_010690144.1

77. Glucosamine-1-phosphate N-acetyltransferase, EC 2.3.1.157
   Acetyl-CoA + D-Glucosamine 1-phosphate → N-Acetyl-D-glucosamine 1-phosphate + Coenzyme A + H+  (cytosol)
   Genes: WP_010689694.1

78. UDP-N-acetylglucosamine diphosphorylase, EC 2.7.7.23
   N-Acetyl-D-glucosamine 1-phosphate + H+ + UTP → Diphosphate + UDP-N-acetyl-D-glucosamine  (cytosol)
   Genes: WP_010689694.1

79. UDP-N-acetylglucosamine 1-carboxyvinyltransferase, EC 2.5.1.7
   Phosphoenolpyruvate + UDP-N-acetyl-D-glucosamine → Phosphate + UDP-N-acetyl-3-O-(1-carboxyvinyl)-D-glucosamine  (cytosol)
   Genes: WP_010688661.1 or GSR62_RS06860 [WP_010689650_1]

80. UDP-N-acetylenolpyruvoylglucosamine reductase, EC 1.3.1.98
   H+ + Nicotinamide adenine dinucleotide phosphate - reduced + UDP-N-acetyl-3-O-(1-carboxyvinyl)-D-glucosamine → Nicotinamide adenine dinucleotide phosphate + UDP-N-acetylmuramate  (cytosol)
   Genes: WP_029507262.1

81. UDP-N-acetylmuramoyl-L-alanine synthetase, EC 6.3.2.8
   L-Alanine + ATP + UDP-N-acetylmuramate → ADP + H+ + Phosphate + UDP-N-acetylmuramoyl-L-alanine  (cytosol)
   Genes: WP_010689200.1

82. UDP-N-acetylmuramoyl-L-alanyl-D-glutamate synthetase, EC 6.3.2.9
   ATP + D-Glutamate + UDP-N-acetylmuramoyl-L-alanine → ADP + H+ + Phosphate + UDP-N-acetylmuramoyl-L-alanyl-D-glutamate  (cytosol)
   Genes: WP_010688736.1

83. UDP-N-acetylmuramoyl-L-alanyl-D-glutamyl-meso-2,6-diaminopimelate synthetase, EC 6.3.2.13
   Meso-2,6-Diaminoheptanedioate + ATP + UDP-N-acetylmuramoyl-L-alanyl-D-glutamate → ADP + H+ + Phosphate + UDP-N-acetylmuramoyl-L-alanyl-D-gamma-glutamyl-meso-2,6-diaminopimelate  (cytosol)
   Genes: WP_010688644.1 or WP_010690123.1

84. UTP-glucose-1-phosphate uridylyltransferase (irreversible), EC 2.7.7.9
   D-Glucose 1-phosphate + H+ + UTP → Diphosphate + UDPglucose  (cytosol)
   Genes: WP_010688443.1

85. Glutamine-fructose-6-phosphate transaminase, EC 2.6.1.16
   D-Fructose 6-phosphate + L-Glutamine → D-Glucosamine 6-phosphate + L-Glutamate  (cytosol)
   Genes: WP_010688229.1

86. Phosphoglucosamine mutase, EC 5.4.2.10
   D-Glucosamine 1-phosphate ⇌ D-Glucosamine 6-phosphate  (cytosol)
   Genes: WP_010688078.1

87. Glutamate racemase, EC 5.1.1.3
   D-Glutamate ⇌ L-Glutamate  (cytosol)
   Genes: WP_010689061.1

88. Myo-inositol 1-phosphatase, EC 3.1.3.25
   H2O + 1D-myo-Inositol 1-phosphate → Myo-Inositol + Phosphate  (cytosol)
   Genes: WP_010688775.1

89. Murein polymerizing transglycosylase
   2 Undecaprenyl-diphospho-N-acetylmuramoyl-(N-acetylglucosamine)-L-ala-D-glu-meso-2,6-diaminopimeloyl-D-ala-D-ala → 2 H+ + Two linked disacharide pentapeptide murein units (uncrosslinked, middle of chain) + 2 Undecaprenyl diphosphate  (extracellular space)
   Genes: WP_010689086.1

90. Murein crosslinking transpeptidase 1A:(A2pm->D-ala) (periplasm)
   Two linked disacharide pentapeptide murein units (uncrosslinked, middle of chain) → D-Alanine + Two disacharide linked murein units, pentapeptide crosslinked tetrapeptide (A2pm->D-ala) (middle of chain)  (extracellular space)
   Genes: WP_010689086.1

91. Murein crosslinking transpeptidase 1B:(A2pm->A2pm) (periplasm)
   Two linked disacharide pentapeptide murein units (uncrosslinked, middle of chain) → D-Alanyl-D-alanine + Two disacharide linked murein units, pentapeptide corsslinked tripeptide (A2pm->A2pm) (middle of chain)  (extracellular space)
   Genes: WP_010689086.1

92. Murein polymerizing transglycosylase 2 (three linked units)
   Two linked disacharide pentapeptide murein units (uncrosslinked, middle of chain) + Undecaprenyl-diphospho-N-acetylmuramoyl-(N-acetylglucosamine)-L-ala-D-glu-meso-2,6-diaminopimeloyl-D-ala-D-ala → H+ + Three linked disacharide pentapeptide murein units (uncrosslinked, middle of chain) + Undecaprenyl diphosphate  (extracellular space)
   Genes: WP_010689086.1

93. Murein crosslinking transpeptidase 1A:(A2pm->D-ala) (periplasm)
   Three linked disacharide pentapeptide murein units (uncrosslinked, middle of chain) → 2 D-Alanine + Three disacharide linked murein units (pentapeptide crosslinked tetrapeptide (A2pm->D-ala) tetrapeptide corsslinked tetrapeptide (A2pm->D-ala)) (middle of chain)  (extracellular space)
   Genes: WP_010689086.1

94. Undecaprenyl-diphosphatase (periplasm)
   H2O + Undecaprenyl diphosphate → H+ + Phosphate + Undecaprenyl phosphate  (extracellular space)
   Genes: GSR62_RS07425 [WP_010688136_1]

95. Undecaprenyl-diphosphatase
   H2O + Undecaprenyl diphosphate → H+ + Phosphate + Undecaprenyl phosphate  (cytosol)
   Genes: GSR62_RS07425 [WP_010688136_1]

Genes: WP_010688588.1, WP_010688593.1, GSR62_RS03965, WP_010689245.1, WP_010688538.1, WP_010688590.1, fabF, GSR62_RS03350, WP_010688600.1, WP_010690144.1, WP_010689694.1, WP_010688443.1, WP_010688229.1, WP_010689061.1, WP_010689086.1, WP_010688775.1, WP_010688735.1, WP_010688078.1, WP_010688644.1, WP_010690123.1, WP_010688661.1, GSR62_RS06860, murG, WP_010688736.1, WP_010689200.1, WP_029507262.1, GSR62_RS07425, WP_005919072.1

Subsystem: Cell Envelope Biosynthesis